AGORA 1.03 Tannerella forsythia ATCC 43037: Methionine and cysteine metabolism
Organism: Tannerella forsythia ATCC 43037
20 reactions and 11 genes.

1. Adenosylhomocysteinase (AHC)
   S-Adenosyl-L-homocysteine + H2O ⇌ Adenosine + L-homocysteine  (cytosol)
   Genes: g.26084.CDS.1026

2. O-Acetyl-L-homoserine acetate-lyase (AHSERL3)
   O-Acetyl-L-homoserine + Reduced thioredoxin + thiosulfate(2-) ⇌ acetate + H+ + L-homocysteine + Sulfite + Oxidized thioredoxin  (cytosol)
   Genes: 203275.8.peg.2635

3. cysteine synthase (Thiosulfate) (CYSS3r)
   O-Acetyl-L-serine + Reduced thioredoxin + thiosulfate(2-) ⇌ acetate + L-cysteine + H+ + Sulfite + Oxidized thioredoxin  (cytosol)
   Genes: 203275.8.peg.304

4. Cysteine Desulfhydrase (CYSDS), EC 4.4.1.1, 4.4.1.28, 4.4.1.8
   L-cysteine + H2O → Hydrogen sulfide + Ammonium + pyruvate  (cytosol)
   Genes: g.26084.CDS.1672

5. O-acetylhomoserine (thiol)-lyase (AHSERL2), EC 2.5.1.49
   O-Acetyl-L-homoserine + Hydrogen sulfide → acetate + H+ + L-homocysteine  (cytosol)
   Genes: 203275.8.peg.2635

6. Cystathionine Beta-Synthase (CYSTS), EC 4.2.1.22
   L-homocysteine + L-serine → L-cystathionine + H2O  (cytosol)

7. Cystathionine G-Lyase (CYSTGL), EC 4.4.1.1
   L-cystathionine + H2O → 2-Oxobutanoate + L-cysteine + Ammonium  (cytosol)

8. O-Acetyl-L-homoserine succinate-lyase (adding cysteine) (METB1), EC 2.5.1.48
   O-Acetyl-L-homoserine + L-cysteine → acetate + L-cystathionine + H+  (cytosol)

9. cystathionine b-lyase (CYSTL), EC 4.4.1.8
   L-cystathionine + H2O → L-homocysteine + Ammonium + pyruvate  (cytosol)
   Genes: 203275.8.peg.1609

10. Methionine Synthase (METS), EC 2.1.1.13
   5-Methyltetrahydrofolate + L-homocysteine → H+ + L-methionine + 5,6,7,8-Tetrahydrofolate  (cytosol)
   Genes: 203275.8.peg.747

11. Methionine Adenosyltransferase (METAT), EC 2.5.1.6
   ATP + H2O + L-methionine → S-Adenosyl-L-methionine + phosphate + Diphosphate  (cytosol)
   Genes: g.26084.CDS.1719

12. O-succinylhomoserine lyase (L-cysteine) (SHSL1), EC 2.5.1.48
   L-cysteine + O-Succinyl-L-homoserine → L-cystathionine + H+ + Succinate  (cytosol)

13. cysteine synthase (CYSS), EC 2.5.1.47, 2.5.1.65
   O-Acetyl-L-serine + Hydrogen sulfide → acetate + L-cysteine + H+  (cytosol)
   Genes: 203275.8.peg.304

14. O-succinylhomoserine lyase (H2S), irreversible (SHSL2), EC 2.5.1.-, 2.5.1.48
   Hydrogen sulfide + O-Succinyl-L-homoserine → H+ + L-homocysteine + Succinate  (cytosol)

15. homoserine O-succinyltransferase (HSST), EC 2.3.1.46
   L-homoserine + Succinyl-CoA → CoA + O-Succinyl-L-homoserine  (cytosol)
   Genes: 203275.8.peg.749

16. RE3009C
   Phosphoadenosine phosphosulfate + Reduced thioredoxin → 2 H+ + adenosine 3,5-bismonophosphate(4-) + Sulfite + Oxidized thioredoxin  (cytosol)
   Genes: unknown gene and g.26084.CDS.2646

17. ribosylhomocysteinase (RHC)
   H2O + S-Ribosyl-L-homocysteine → L-homocysteine + D-ribose  (cytosol)

18. S-ribosylhomocysteine cleavage enzyme (RHCCE), EC 4.4.1.21
   S-Ribosyl-L-homocysteine → 4,5-dihydroxy-2,3-pentanedione + L-homocysteine  (cytosol)

19. Serine acetyltransferase (EC 2.3.1.30) (SERATi)
   Acetyl-CoA + L-serine → O-Acetyl-L-serine + CoA  (cytosol)
   Genes: 203275.8.peg.303

20. L-Serine Ammonia-Lyase Ec:4.3.1.17 (r0060)
   L-serine → Ammonium + pyruvate  (cytosol)
   Genes: g.26084.CDS.1767